A KEGG organism pathway
Organism: Haloplanus rubicundus CBA1113 (Prokaryotes > Archaea > Methanobacteriota > Haloplanus)
Derived from the reference map by orthology, which does not show that the pathway is active here.

Reaction sequence 1 (genes listed for only part of it):
(1) Acetyl-CoA <=> Acetoacetyl-CoA. 2 Acetyl-CoA <=> CoA + Acetoacetyl-CoA (R00238, EC 2.3.1.9). Catalysed by acetyl-CoA C-acetyltransferase: DU500_01275, DU500_08005, DU500_09415, DU500_10415.
(2) Acetoacetyl-CoA + Acetyl-CoA => (S)-3-Hydroxy-3-methylglutaryl-CoA. (S)-3-Hydroxy-3-methylglutaryl-CoA + CoA <=> Acetyl-CoA + H2O + Acetoacetyl-CoA (R01978, EC 2.3.3.10). Catalysed by hydroxymethylglutaryl-CoA synthase: DU500_16255.
(3) (S)-3-Hydroxy-3-methylglutaryl-CoA => Acetoacetate + Acetyl-CoA. Reaction R01360. No gene is listed for this step.
(4) Acetoacetate <=> (R)-3-Hydroxybutanoate. (R)-3-Hydroxybutanoate + NAD+ <=> Acetoacetate + NADH + H+ (R01361, EC 1.1.1.30). Catalysed by 3-hydroxybutyrate dehydrogenase: DU500_02335, DU500_03425.
(5) From the product of step 3: Acetoacetate => Acetone. Reaction R01366. No gene is listed for this step.

Further reactions:
Propan-2-ol <=> Acetone. Propan-2-ol + NAD+ <=> Acetone + NADH + H+ (R10703, EC 1.1.1.-). Catalysed by NAD+-dependent secondary alcohol dehydrogenase Adh1: DU500_05865.
Succinate <=> Fumarate. Quinone + Succinate <=> Hydroquinone + Fumarate (R02164, EC 1.3.5.1). Catalysed by succinate dehydrogenase flavoprotein subunit: DU500_05885, DU500_16425; succinate dehydrogenase iron-sulfur subunit: DU500_16420; succinate dehydrogenase cytochrome b subunit: sdhC (DU500_16410); succinate dehydrogenase membrane anchor subunit: DU500_16415.
(R)-Malate <=> Pyruvate. (R)-Malate + NAD+ <=> Pyruvate + CO2 + NADH + H+ (R00215, EC 1.1.1.83). Catalysed by tartrate dehydrogenase/decarboxylase / D-malate dehydrogenase: DU500_01470, DU500_06085.
Pyruvate => (S)-2-Acetolactate. (S)-2-Acetolactate + CO2 <=> 2 Pyruvate (R00226, EC 2.2.1.6). Catalysed by acetolactate synthase I/II/III large subunit: DU500_01500, DU500_05310, ilvB (DU500_06035), ilvB (DU500_13665); acetolactate synthase I/III small subunit: DU500_13660.
Diacetyl => (S)-Acetoin. Diacetyl + NADH + H+ <=> (S)-Acetoin + NAD+ (R09078, EC 1.1.1.304). Catalysed by meso-butanediol dehydrogenase / (S,S)-butanediol dehydrogenase / diacetyl reductase: DU500_08015.
(S)-Acetoin <=> (S,S)-Butane-2,3-diol. (S,S)-Butane-2,3-diol + NAD+ <=> (S)-Acetoin + NADH + H+ (R03707, EC 1.1.1.76). Catalysed by meso-butanediol dehydrogenase / (S,S)-butanediol dehydrogenase / diacetyl reductase: DU500_08015.
Pyruvate => Acetyl-CoA. 2 Reduced ferredoxin + Acetyl-CoA + CO2 + 2 H+ <=> 2 Oxidized ferredoxin + Pyruvate + CoA (R01196, EC 1.2.7.1, 1.2.7.11). Catalysed by pyruvate ferredoxin oxidoreductase alpha subunit: DU500_09330; pyruvate ferredoxin oxidoreductase beta subunit: DU500_09325; 2-oxoglutarate/2-oxoacid ferredoxin oxidoreductase subunit alpha: DU500_09840; 2-oxoglutarate/2-oxoacid ferredoxin oxidoreductase subunit beta: DU500_09835.
Crotonoyl-CoA <=> (S)-3-Hydroxybutanoyl-CoA. (S)-3-Hydroxybutanoyl-CoA <=> Crotonoyl-CoA + H2O (R03026, EC 4.2.1.150). Catalysed by short-chain-enoyl-CoA hydratase: DU500_01450, DU500_13840.
(S)-3-Hydroxybutanoyl-CoA <=> Acetoacetyl-CoA. (S)-3-Hydroxybutanoyl-CoA + NADP+ <=> Acetoacetyl-CoA + NADPH + H+ (R01976, EC 1.1.1.157). Catalysed by 3-hydroxybutyryl-CoA dehydrogenase: DU500_02340, DU500_06960, DU500_12960.
(R)-3-Hydroxybutanoyl-CoA <=> Crotonoyl-CoA. (R)-3-Hydroxybutanoyl-CoA <=> Crotonoyl-CoA + H2O (R03027, EC 4.2.1.55). Catalysed by 3-hydroxybutyryl-CoA dehydratase: DU500_10425.
(R)-3-Hydroxybutanoyl-CoA <=> Poly-beta-hydroxybutyrate. n (R)-3-Hydroxybutanoyl-CoA <=> Poly-beta-hydroxybutyrate + n CoA (R04254, EC 2.3.1.304). Catalysed by poly[(R)-3-hydroxyalkanoate] polymerase subunit PhaC: phaC (DU500_07970), phaC (DU500_10445); poly[(R)-3-hydroxyalkanoate] polymerase subunit PhaE: DU500_10440.
meso-2,3-Butanediol <=> (R)-Acetoin. meso-2,3-Butanediol + NAD+ <=> (R)-Acetoin + NADH + H+ (R10505, EC 1.1.1.-). Catalysed by meso-butanediol dehydrogenase / (S,S)-butanediol dehydrogenase / diacetyl reductase: DU500_08015.

Compounds on the reference map, across all species:
Pyruvate; Acetyl-CoA; L-Glutamate; 2-Oxoglutarate; Succinate; Succinyl-CoA; Fumarate; Methanol; Butanoyl-CoA; Acetoacetate; Acetone; Succinate semialdehyde; Butanoic acid; Acetoacetyl-CoA; 4-Aminobutanoate; (S)-3-Hydroxy-3-methylglutaryl-CoA; (R)-Malate; Diacetyl; (R)-Acetoin; Crotonoyl-CoA; 4-Hydroxybutanoic acid; (R)-3-Hydroxybutanoate; (S)-3-Hydroxybutanoyl-CoA; Maleic acid; Butanal; (S)-Acetoin; Propan-2-ol; Vinylacetyl-CoA; Glutaconyl-1-CoA; Butanoylphosphate; 2-Hydroxyglutarate; (R,R)-Butane-2,3-diol; (S,S)-Butane-2,3-diol; 2-Hydroxyglutaryl-CoA; (R)-3-Hydroxybutanoyl-CoA; (R)-3-((R)-3-Hydroxybutanoyloxy)butanoate; (S)-2-Acetolactate; 1-Butanol; Poly-beta-hydroxybutyrate; 3-Butynoate; 3-Butyn-1-al; 3-Butyn-1-ol; 4-Hydroxybutyryl-CoA; Methyl acetate; meso-2,3-Butanediol; Propane; Butane

The pathway described above: Butanoate metabolism - Haloplanus rubicundus CBA1113
KEGG pathway haj00650
Class: Metabolism > Carbohydrate metabolism

Related pathways:
Glycolysis / Gluconeogenesis; Citrate cycle (TCA cycle); Alanine, aspartate and glutamate metabolism; Arginine and proline metabolism; Pyruvate metabolism; Vitamin B6 metabolism
